One subsystem of AGORA2 Bacteroides vulgatus ERR1204045, a genome-scale metabolic model of Bacteroides vulgatus ERR1204045, version 2.01: 5 reactions and 9 genes.

- L-alanine + H+ + Pimeloyl-CoA <=> 8-Amino-7-oxononanoate + CO2 + CoA in the cytosol. 8-amino-7-oxononanoate synthase (EC 2.3.1.47), encoded by ERR1204045.contigs.RAST.CDS.1417 or ERR1204045.contigs.RAST.CDS.2064.
- 8-Amino-7-oxononanoate + S-Adenosyl-L-methionine <=> S-Adenosyl-4-methylthio-2-oxobutanoate + 7,8-Diaminononanoate in the cytosol. adenosylmethionine-8-amino-7-oxononanoate transaminase (EC 2.6.1.62), encoded by ERR1204045.contigs.RAST.CDS.1418.
- ATP + CO2 + 7,8-Diaminononanoate => ADP + Dethiobiotin + 3 H+ + phosphate in the cytosol. dethiobiotin synthase (EC 6.3.3.3), encoded by ERR1204045.contigs.RAST.CDS.1414.
- S-Adenosyl-L-methionine + Dethiobiotin + Sulfur => Biotin + 5-Deoxyadenosine + H+ + L-methionine in the cytosol. Biotin synthase (EC 2.8.1.6), encoded by ERR1204045.contigs.RAST.CDS.1419.
- Holocarboxylase (biotin covalent bound to Lys residue of apoC) + ATP + Bicarbonate => ADP + Carboxybiotin-carboxyl-carrier protein + H+ + phosphate in the cytosol. biotin-carboxyl-carrier-protein:carbon-dioxide ligase (ADP-forming), encoded by unknown genes and (ERR1204045.contigs.RAST.CDS.108 or ERR1204045.contigs.RAST.CDS.418) and (ERR1204045.contigs.RAST.CDS.109 or ERR1204045.contigs.RAST.CDS.417).

Subsystem: Biotin metabolism